One subsystem of KBase model GCF_000953635.1, a genome-scale metabolic model of Legionella micdadei: 9 reactions and 8 genes.
The model file names no subsystems; reactions are grouped by the subsystem or pathway that their identifiers have in BiGG, VMH, KEGG or MetaCyc, so a group may be only a fragment of its pathway.

1. 2-Methyl-3-oxopropanoate:NAD+ oxidoreductase (CoA-propanoylating), EC 1.2.1.27
   NAD + CoA + 3-Oxo-2-methylpropanoate <=> NADH + CO2 + Propionyl-CoA  (cytosol)
   Genes: LMI_RS00635

2. propanoyl-CoA:oxaloacetate C-propanoyltransferase (thioester-hydrolysing, 1-carboxyethyl-forming), EC 2.3.3.5, 4.1.3.31
   H2O + Oxaloacetate + Propionyl-CoA => CoA + H+ + 2-Methylcitrate  (cytosol)
   Genes: LMI_RS07060

3. 2-Hydroxybutane-1,2,3-tricarboxylate hydro-lyase, EC 4.2.1.79
   2-Methylcitrate <=> H2O + cis-2-Methylaconitate  (cytosol)
   Genes: LMI_RS07065

4. propanoyl-CoA:phosphate propanoyltransferase, EC 2.3.1.-, 2.3.1.222, 2.3.1.8
   Phosphate + Propionyl-CoA <=> CoA + Propionyl phosphate  (cytosol)
   Genes: LMI_RS10640 and LMI_RS07035

5. ATP:propanoate phosphotransferase, EC 2.7.2.1, 2.7.2.15
   ATP + Propionate <=> ADP + Propionyl phosphate  (cytosol)
   Genes: LMI_RS07030

6. Propanoate:CoA ligase (ADP-forming), EC 6.2.1.13
   ATP + CoA + Propionate <=> ADP + Phosphate + Propionyl-CoA  (cytosol)
   Genes: LMI_RS00625

7. (2S,3R)-3-hydroxybutane-1,2,3-tricarboxylate pyruvate-lyase (succinate-forming), EC 4.1.3.30
   Methylisocitrate <=> Pyruvate + Succinate  (cytosol)
   Genes: LMI_RS07055

8. ATP:propanoate adenylyltransferase, EC 6.2.1.1, 6.2.1.17
   PPi + Propionyladenylate => ATP + Propionate  (cytosol)
   Genes: LMI_RS00625

9. Propionyladenylate:CoA propionyltransferase, EC 6.2.1.1, 6.2.1.17
   CoA + Propionyladenylate => AMP + H+ + Propionyl-CoA  (cytosol)
   Genes: LMI_RS00625

Genes: LMI_RS00635, LMI_RS07060, LMI_RS07055, LMI_RS10640, LMI_RS07035, LMI_RS00625, LMI_RS07065, LMI_RS07030

Subsystem: Propanoate metabolism